m9-EX_T4hcinnm_e:2.02-EX_fer_e:1.4505Context_Model (extrevaro/e-merlin): Glycine and Serine Metabolism
Organism: Pseudomonas putida KT2440
6 reactions and 9 genes.
The model file names no subsystems; reactions are grouped by the subsystem or pathway that their identifiers have in BiGG, VMH, KEGG or MetaCyc, so a group may be only a fragment of its pathway.

reaction | equation | compartment | EC | gene rule | PMID
Phosphoglycerate dehydrogenase | 3-Phospho-D-glycerate + Nicotinamide adenine dinucleotide → 3-Phosphohydroxypyruvate + H+ + Nicotinamide adenine dinucleotide - reduced | cytosol | 1.1.1.95 | PP_5155 | -
Phosphoserine transaminase | 3-Phosphohydroxypyruvate + L-Glutamate → 2-Oxoglutarate + O-Phospho-L-serine | cytosol | 2.6.1.52 | PP_1768 | -
Phosphoserine phosphatase (L-serine) | H2O + O-Phospho-L-serine → Phosphate + L-Serine | cytosol | 3.1.3.3 | PP_4909 | -
Glycine hydroxymethyltransferase, reversible | L-Serine + 5,6,7,8-Tetrahydrofolate → Glycine + H2O + 5,10-Methylenetetrahydrofolate | cytosol | 2.1.2.1 | PP_0322 or PP_0671 | -
L-serine deaminase | L-Serine → Ammonium + Pyruvate | cytosol | 4.3.1.15, 4.3.1.17, 4.3.1.19 | PP_0297 or PP_0987 or PP_3144 | -
S-2-hydroxyglutarate oxidase | (S)-2-Hydroxyglutarate + O2 → 2-Oxoglutarate + Hydrogen peroxide | cytosol | - | PP_2910 | -